Pentose and glucuronate interconversions in Cellulomonas flavigena (strain ATCC 482 / DSM 20109 / NCIB 8073 / NRS 134)
Subsystem of Path2Models BMID000000140743, a genome-scale metabolic model of Cellulomonas flavigena (strain ATCC 482 / DSM 20109 / NCIB 8073 / NRS 134). It holds 12 reactions and 14 genes.
The model assigns no subsystems; reactions are grouped by the KEGG pathway of their KEGG reaction, so a group may be only a fragment of its pathway. Arrows are two-way because the pipeline did not curate directions.

1. D-Ribulose-5-phosphate 3-epimerase (MNXR4653_i), EC 5.1.3.1
   D-xylulose 5-phosphate(2-) <=> D-ribulose 5-phosphate(2-)  (intracellular)
   Genes: Cfla_1857 or MetaCyc_GHDJ_1888_MONOMER

2. L-Arabinose aldose-ketose-isomerase (MNXR765_i), EC 5.3.1.4
   L-arabinopyranose <=> L-Ribulose  (intracellular)
   Genes: Cfla_2753

3. L-ribulose-5-phosphate 4-epimerase (MNXR4588_i), EC 5.1.3.4
   D-xylulose 5-phosphate(2-) <=> L-ribulose 5-phosphate(2-)  (intracellular)
   Genes: Cfla_2754 or MetaCyc_GHDJ_2800_MONOMER

4. ATP:D-xylulose 5-phosphotransferase (MNXR35620_i), EC 2.7.1.17
   H(+) + D-xylulose 5-phosphate(2-) + ADP <=> ATP + D-Xylulose  (intracellular)
   Genes: Cfla_0644

5. D-xylose aldose-ketose-isomerase (MNXR32596_i), EC 5.3.1.5
   D-xylose <=> D-Xylulose  (intracellular)
   Genes: Cfla_0645

6. UTP:alpha-D-glucose-1-phosphate uridylyltransferase (MNXR37123_i), EC 2.7.7.9
   H(+) + diphosphate(3-) + UDP-D-glucose(2-) <=> H(+) + UTP (3-) + alpha-D-glucose 1-phosphate(2-)  (intracellular)
   Genes: Cfla_0840 or MetaCyc_GHDJ_851_MONOMER

7. D-glucuronate aldose-ketose-isomerase (MNXR2849_i), EC 5.3.1.12
   D-glucopyranuronate <=> D-fructuronate  (intracellular)
   Genes: Cfla_0879 or Cfla_3012

8. D-Mannonate:NAD+ 5-oxidoreductase (MNXR3421_i), EC 1.1.1.57
   H(+) + NADH(2-) + D-fructuronate <=> D-mannonate + NAD(+)  (intracellular)
   Genes: Cfla_3014

9. D-mannonate hydro-lyase (MNXR3617_i), EC 4.2.1.8
   H2O + 2-dehydro-3-deoxy-D-gluconate <=> D-mannonate  (intracellular)

10. UDP-glucose:NAD+ 6-oxidoreductase (MNXR24865_i), EC 1.1.1.22
   H2O + UDP-D-glucose(2-) + 2 NAD(+) <=> 3 H(+) + 2 NADH(2-) + UDP-alpha-D-glucuronate(3-)  (intracellular)
   Genes: Cfla_3192 or MetaCyc_GHDJ_3246_MONOMER

11. D-Galacturonate aldose-ketose-isomerase (MNXR55612_i), EC 5.3.1.12
   D-Tagaturonate <=> alpha-D-galacturonate  (intracellular)
   Genes: Cfla_0879 or Cfla_3012

12. D-altronate hydro-lyase (2-dehydro-3-deoxy-D-gluconate-forming) (MNXR686_i), EC 4.2.1.7
   H2O + 2-dehydro-3-deoxy-D-gluconate <=> D-altronate  (intracellular)